Methionine Metabolism in Escherichia coli str. K-12 substr. MG1655
Subsystem of iJO1366_ENGINEERED (hscotthinton/COBRApy-based_Metabolic_Modeling_Course), a genome-scale metabolic model of Escherichia coli str. K-12 substr. MG1655. It holds 15 reactions and 15 genes.

reaction | equation | compartment | EC | gene rule | PMID
homoserine O-succinyltransferase | Succinyl-CoA + L-Homoserine -> CoA + O-Succinyl-L-homoserine | cytoplasm | 2.3.1.46 | metA | -
O-succinylhomoserine lyase (L-cysteine) | L-Cysteine + O-Succinyl-L-homoserine -> Succinate + L-Cystathionine + H+ | cytoplasm | 2.5.1.48 | metB | -
cystathionine b-lyase | H2O + L-Cystathionine -> L-Homocysteine + Ammonium + Pyruvate | cytoplasm | 4.4.1.8 | malY or metC | -
homocysteine S-methyltransferase | L-Homocysteine + S-Adenosyl-L-methionine -> H+ + L-Methionine + S-Adenosyl-L-homocysteine | cytoplasm | 2.1.1, 2.1.1.10 | mmuM | -
S-adenosylhomocysteine nucleosidase | S-Adenosyl-L-homocysteine + H2O -> S-Ribosyl-L-homocysteine + Adenine | cytoplasm | 3.2.2.9 | mtn | -
S-ribosylhomocysteine cleavage enzyme | S-Ribosyl-L-homocysteine -> L-Homocysteine + 4,5-dihydroxy-2,3-pentanedione | cytoplasm | 4.4.1.21 | luxS | -
4,5-dihydroxy-2,3-pentanedione cyclization (spontaneous) | 4,5-dihydroxy-2,3-pentanedione -> (2R,4S)-2-methyl-2,4-dihydroxydihydrofuran-3-one | cytoplasm | - | none (spontaneous) | -
(2R,4S)-2-methyl-2,3,3,4-tetrahydroxytetrahydrofuran synthesis (spontaneous) | (2R,4S)-2-methyl-2,4-dihydroxydihydrofuran-3-one + H2O -> (2R,4S)-2-methyl-2,3,3,4-tetrahydroxytetrahydrofuran | cytoplasm | - | none (spontaneous) | -
Homocysteine Methyltransferase | L-Homocysteine + S-Methyl-L-methionine -> H+ + 2 L-Methionine | cytoplasm | 2.1.1.10 | mmuM | -
methionine adenosyltransferase | L-Methionine + ATP + H2O -> Phosphate + S-Adenosyl-L-methionine + Diphosphate | cytoplasm | 2.5.1.6 | metK | -
methionine oxidation (spontaneous) | L-Methionine + Hydrogen peroxide -> H2O + L-Methionine Sulfoxide | cytoplasm | - | none (spontaneous) | -
L-methionine-S-oxide reductase | L-Methionine Sulfoxide + Reduced thioredoxin -> Oxidized thioredoxin + H2O + L-Methionine | cytoplasm | 1.8.4.13, 1.8.4.14 | (msrA and trxC) or (msrA and trxA) or (bisC and trxC) or (bisC and trxA) | -
methionine oxidation 2 (spontaneous) | L-Methionine + Hydrogen peroxide -> L-methionine-R-sulfoxide + H2O | cytoplasm | - | none (spontaneous) | -
L-methionine-R-sulfoxide reductase | L-methionine-R-sulfoxide + Reduced thioredoxin -> Oxidized thioredoxin + H2O + L-Methionine | cytoplasm | 1.8.4.14 | (msrB and trxC) or (msrB and trxA) | -
methionine synthase | L-Homocysteine + 5-Methyltetrahydrofolate -> 5,6,7,8-Tetrahydrofolate + H+ + L-Methionine | cytoplasm | 2.1.1.13 | metH or metE | -

Genes: mtn, malY, metC, mmuM, metA, metK, metH, metE, msrA, trxC, trxA, bisC, msrB, luxS, metB